Lactobacillus ruminis ATCC 25644 (Tjmoutinho/Lactobacillus): Primary bile acid biosynthesis
Organism: Ligilactobacillus ruminis ATCC 25644
6 reactions and 3 genes.
The model file names no subsystems; reactions are grouped by the subsystem or pathway that their identifiers have in BiGG, VMH, KEGG or MetaCyc, so a group may be only a fragment of its pathway.

1. chenodeoxycholoyltaurine amidohydrolase (rxn02796_c), EC 3.5.1.24, 3.5.1.74
   H2O + Taurochenodeoxycholate <=> Taurine + Chenodiol  (cytosol)
   Genes: 525362_._12_._peg_._2105 or 525362_._12_._peg_._538

2. Taurocholate amidohydrolase (rxn02015_c), EC 3.5.1.24
   H2O + Taurocholate <=> Taurine + Cholate  (cytosol)
   Genes: 525362_._12_._peg_._2105 or 525362_._12_._peg_._538

3. Glycocholate amidohydrolase (rxn04068_c), EC 3.5.1.24
   H2O + Glycocholate <=> Glycine + Cholate  (cytosol)
   Genes: 525362_._12_._peg_._2105 or 525362_._12_._peg_._538

4. Glycochenodeoxycholate amidohydrolase (rxn02795_c), EC 3.5.1.24
   H2O + Glycochenodeoxycholate <=> Glycine + Chenodiol  (cytosol)
   Genes: 525362_._12_._peg_._2105 or 525362_._12_._peg_._538

5. 3alpha,7alpha,12alpha-trihydroxy-5beta-cholanoyl-CoA:propanoyl-CoA C-acyltransferase (rxn02639_c), EC 2.3.1.176
   Propionyl-CoA + Choloyl-CoA <=> CoA + 3alpha,7alpha,12alpha-Trihydroxy-5beta-24-oxocholestanoyl-CoA  (cytosol)
   Genes: 525362_._12_._peg_._2054

6. Propanoyl-CoA:acetyl-CoA C-acyltransferase (rxn14138_c), EC 2.3.1.176
   Propionyl-CoA + Chenodeoxycholoyl-CoA <=> CoA + 3alpha,7alpha-Dihydroxy-5beta-24-oxocholestanoyl-CoA  (cytosol)
   Genes: 525362_._12_._peg_._2054